Lactobacillus plantarum strain MHO2.4 (Tjmoutinho/Lactobacillus): Purine metabolism
Organism: Lactiplantibacillus plantarum
46 reactions and 39 genes.
The model file names no subsystems; reactions are grouped by the subsystem or pathway that their identifiers have in BiGG, VMH, KEGG or MetaCyc, so a group may be only a fragment of its pathway.

reaction | equation | compartment | EC | gene rule | PMID
rxn00062_c: ATP phosphohydrolase (protein-secreting) | H2O + ATP → ADP + Phosphate + H+ | cytosol | 3.6.1.15, 3.6.1.3, 3.6.1.5 | 1590_._336_._peg_._2504 or 1590_._336_._peg_._920 | -
rxn00361_c: ATP:adenylylsulfate 3'-phosphotransferase | ATP + APS ⇌ ADP + 3-phosphoadenylylsulfate + H+ | cytosol | 2.7.1.25 | 1590_._336_._peg_._3006 | -
rxn00242_c: guanosine-3',5'-bis(diphosphate) 3'-diphosphohydrolase | H2O + Guanosine 3',5'-bis(diphosphate) → PPi + GDP | cytosol | 3.1.7.2 | 1590_._336_._peg_._1840 | -
rxn00097_c: ATP:AMP phosphotransferase | ATP + AMP + H+ ⇌ 2 ADP | cytosol | 2.7.4.3 | 1590_._336_._peg_._794 | -
rxn05234_c: 2'-Deoxyguanosine 5'-triphosphate:oxydized-thioredoxin 2'-oxidoreductase | GTP + trdrd → H2O + dGTP + trdox | cytosol | 1.17.4.2 | 1590_._336_._peg_._692 | -
rxn01353_c: ATP:dGDP phosphotransferase | ATP + dGDP ⇌ ADP + dGTP | cytosol | 2.7.4.6 | 1590_._336_._peg_._2360 | -
rxn01444_c: ATP:deoxyguanosine 5'-phosphotransferase | ATP + Deoxyguanosine ⇌ ADP + H+ + dGMP | cytosol | 2.7.1.113 | ((1590_._336_._peg_._2880 or 1590_._336_._peg_._829) and (1590_._336_._peg_._2880 or 1590_._336_._peg_._829)) or (1590_._336_._peg_._2880 or 1590_._336_._peg_._829) | -
rxn01509_c: ATP:(d)GMP phosphotransferase | ATP + H+ + dGMP ⇌ ADP + dGDP | cytosol | 2.7.4.12, 2.7.4.8 | 1590_._336_._peg_._261 or 1590_._336_._peg_._261 | -
rxn00927_c: Adenosine ribohydrolase | H2O + Adenosine ⇌ D-Ribose + Adenine | cytosol | 3.2.2.1, 3.2.2.7, 3.2.2.8 | 1590_._336_._peg_._1094 | -
rxn01545_c: Xanthosine ribohydrolase | H2O + Xanthosine ⇌ D-Ribose + XAN | cytosol | 3.2.2.1, 3.2.2.8 | 1590_._336_._peg_._1094 | -
rxn01299_c: Inosine ribohydrolase | H2O + Inosine ⇌ D-Ribose + HYXN | cytosol | 3.2.2.1, 3.2.2.2, 3.2.2.8 | 1590_._336_._peg_._1094 | -
rxn01226_c: Guanosine ribohydrolase | H2O + Guanosine ⇌ D-Ribose + Guanine | cytosol | 3.2.2.1, 3.2.2.8 | 1590_._336_._peg_._1094 | -
rxn00915_c: GMP:diphosphate 5-phospho-alpha-D-ribosyltransferase | PRPP + Guanine → PPi + H+ + GMP | cytosol | 2.4.2.22, 2.4.2.7, 2.4.2.8 | 1590_._336_._peg_._2408 | -
rxn00837_c: inosine-5'-phosphate:NADP+ oxidoreductase (aminating) | NADPH + 2 H+ + GMP → NADP + NH3 + IMP | cytosol | 1.6.6.8, 1.7.1.7 | 1590_._336_._peg_._401 | -
rxn00838_c: IMP:L-aspartate ligase (GDP-forming) | GTP + L-Aspartate + IMP → Phosphate + GDP + 2 H+ + Adenylosuccinate | cytosol | 6.3.4.4 | 1590_._336_._peg_._402 | -
rxn00800_c: N6-(1,2-dicarboxyethyl)AMP AMP-lyase (fumarate-forming) | Adenylosuccinate ⇌ AMP + Fumarate | cytosol | 4.3.2.2 | 1590_._336_._peg_._403 or 1590_._336_._peg_._403 | -
rxn03136_c: 1-(5'-Phosphoribosyl)-5-amino-4-(N-succinocarboxamide)-imidazole AMP-lyase | SAICAR ⇌ H+ + Fumarate + AICAR | cytosol | 4.3.2.2 | 1590_._336_._peg_._403 or 1590_._336_._peg_._403 | -
rxn03137_c: 10-Formyltetrahydrofolate:5'-phosphoribosyl-5-amino-4-imidazolecarboxamide formyltransferase | 10-Formyltetrahydrofolate + AICAR ⇌ Tetrahydrofolate + FAICAR | cytosol | 2.1.2.3 | 1590_._336_._peg_._1187 and 1590_._336_._peg_._1187 | -
rxn03004_c: 10-Formyltetrahydrofolate:5'-phosphoribosylglycinamide formyltransferase | 10-Formyltetrahydrofolate + GAR ⇌ H+ + Tetrahydrofolate + N-Formyl-GAR | cytosol | 2.1.2.2 | 1590_._336_._peg_._1188 or 1590_._336_._peg_._1188 | -
rxn03084_c: 5'-Phosphoribosylformylglycinamide:L-glutamine amido-ligase (ADP-forming) | H2O + ATP + L-Glutamine + N-Formyl-GAR → ADP + Phosphate + L-Glutamate + H+ + 5'-Phosphoribosylformylglycinamidine | cytosol | 6.3.5.3 | 1590_._336_._peg_._1191 and 1590_._336_._peg_._1192 and 1590_._336_._peg_._1193 | -
rxn02937_c: 2-(Formamido)-N1-(5-phosphoribosyl)acetamidine cyclo-ligase (ADP-forming) | ATP + 5'-Phosphoribosylformylglycinamidine ⇌ ADP + Phosphate + H+ + AIR | cytosol | 6.3.3.1 | 1590_._336_._peg_._1189 or 1590_._336_._peg_._1189 | -
rxn00832_c: IMP 1,2-hydrolase (decyclizing) | H2O + IMP ⇌ FAICAR | cytosol | 2.1.2.3, 3.5.4.10 | 1590_._336_._peg_._1187 and 1590_._336_._peg_._1187 | -
rxn00834_c: IMP:NAD+ oxidoreductase | H2O + NAD + IMP ⇌ NADH + H+ + XMP | cytosol | 1.1.1.205 | 1590_._336_._peg_._467 | -
rxn00239_c: ATP:GMP phosphotransferase | ATP + H+ + GMP ⇌ ADP + GDP | cytosol | 2.7.4.8 | 1590_._336_._peg_._261 or 1590_._336_._peg_._261 | -
rxn00836_c: IMP:diphosphate phospho-D-ribosyltransferase | PRPP + HYXN → PPi + H+ + IMP | cytosol | 2.4.2.8 | 1590_._336_._peg_._2408 | -
rxn01544_c: XMP:pyrophosphate phosphoribosyltransferase | PRPP + XAN → PPi + H+ + XMP | cytosol | 2.4.2.22, 2.4.2.8 | 1590_._336_._peg_._2408 or 1590_._336_._peg_._721 | -
rxn00926_c: Adenine aminohydrolase | H2O + H+ + Adenine → NH3 + HYXN | cytosol | 3.5.4.2 | 1590_._336_._peg_._3091 | -
rxn00139_c: AMP:diphosphate phospho-D-ribosyltransferase | PRPP + Adenine → PPi + AMP + H+ | cytosol | 2.4.2.7, 2.4.2.8 | 1590_._336_._peg_._2695 or 1590_._336_._peg_._3075 | -
rxn00790_c: 5-phosphoribosylamine:diphosphate phospho-alpha-D-ribosyltransferase (glutamate-amidating) | H2O + L-Glutamine + PRPP → PPi + L-Glutamate + H+ + 5-Phosphoribosylamine | cytosol | 2.4.2.14 | 1590_._336_._peg_._1190 or 1590_._336_._peg_._225 | -
rxn02895_c: 5-Phospho-D-ribosylamine:glycine ligase (ADP-forming) | ATP + Glycine + 5-Phosphoribosylamine → ADP + Phosphate + H+ + GAR | cytosol | 6.3.4.13 | 1590_._336_._peg_._1186 | -
rxn00237_c: ATP:GDP phosphotransferase | ATP + GDP ⇌ ADP + GTP | cytosol | 2.7.4.6 | 1590_._336_._peg_._2360 | -
rxn03147_c: 1-(5-Phosphoribosyl)-5-amino-4-carboxyimidazole:L-aspartate ligase (ADP-forming) | ATP + L-Aspartate + 5'-Phosphoribosyl-4-carboxy-5-aminoimidazole → ADP + Phosphate + H+ + SAICAR | cytosol | 6.3.2.6 | 1590_._336_._peg_._1194 or 1590_._336_._peg_._1189 | -
rxn00515_c: ATP:IDP phosphotransferase | ATP + IDP ⇌ ADP + ITP | cytosol | 2.7.4.6 | 1590_._336_._peg_._2360 | -
rxn00775_c: ADPribose ribophosphohydrolase | H2O + ADPribose → AMP + 2 H+ + ribose-5-phosphate | cytosol | 3.6.1.-, 3.6.1.13, 3.6.1.21 | 1590_._336_._peg_._2747 | -
rxn01508_c: ATP:deoxyadenosine 5'-phosphotransferase | ATP + Deoxyadenosine ⇌ ADP + H+ + dAMP | cytosol | 2.7.1.76 | (1590_._336_._peg_._2880 or 1590_._336_._peg_._829) and (1590_._336_._peg_._2880 or 1590_._336_._peg_._829) | -
rxn01127_c: ATP:dAMP phosphotransferase | ATP + H+ + dAMP ⇌ ADP + dADP | cytosol | 2.7.4.11, 2.7.4.3 | 1590_._336_._peg_._794 | -
rxn00839_c: ATP:dADP phosphotransferase | ATP + dADP ⇌ ADP + dATP | cytosol | 2.7.4.6 | 1590_._336_._peg_._2360 | -
rxn05231_c: 2'-Deoxyadenosine 5'-diphosphate:oxidized-thioredoxin 2'-oxidoreductase | ADP + trdrd → H2O + dADP + trdox | cytosol | 1.17.4.1 | 1590_._336_._peg_._1150 and 1590_._336_._peg_._2002 and 1590_._336_._peg_._2003 | -
rxn00303_c: ATP:GTP 3'-diphosphotransferase | ATP + GTP ⇌ AMP + 2 H+ + Guanosine 5'-triphosphate,3'-diphosphate | cytosol | 2.7.6.5 | 1590_._336_._peg_._1840 or (1590_._336_._peg_._2325 or 1590_._336_._peg_._2715) | -
rxn02521_c: 2',3'-Cyclic AMP 3'-nucleotidohydrolase | H2O + 2',3'-Cyclic AMP → H+ + 3'-AMP | cytosol | 3.1.4.16 | 1590_._336_._peg_._1527 | -
rxn03483_c: 2',3'-Cyclic GMP 3'-nucleotidohydrolase | H2O + 2',3'-Cyclic GMP → H+ + Gp | cytosol | 3.1.4.16 | 1590_._336_._peg_._1527 | -
rxn00134_c: ATP:adenosine 5'-phosphotransferase | ATP + Adenosine ⇌ ADP + AMP + H+ | cytosol | 2.7.1.20, 2.7.1.74 | 1590_._336_._peg_._351 | -
rxn05233_c: 2'-Deoxyguanosine 5'-diphosphate:oxidized-thioredoxin 2'-oxidoreductase | GDP + trdrd → H2O + dGDP + trdox | cytosol | 1.17.4.1 | 1590_._336_._peg_._1150 and 1590_._336_._peg_._2002 and 1590_._336_._peg_._2003 | -
rxn04453_c: 5-Hydroxyisourate amidohydrolase | H2O + 5-Hydroxyisourate → H+ + 5-Hydroxy-2-oxo-4-ureido-2,5-dihydro-1H-imidazole-5-carboxylate | cytosol | 3.5.2.17 | 1590_._336_._peg_._1174 | -
rxn04457_c: rxn04457 | 5-Hydroxy-2-oxo-4-ureido-2,5-dihydro-1H-imidazole-5-carboxylate → CO2 + (R)-Allantoin | cytosol | - | - | -
rxn05232_c: 2'-Deoxyadenosine 5'-triphosphate:oxydized-thioredoxin 2'-oxidoreductase | ATP + trdrd → H2O + dATP + trdox | cytosol | 1.17.4.2 | 1590_._336_._peg_._692 | -